Nitrogen metabolism in Yarrowia lipolytica CLIB122
Subsystem of blankName (SysBioChalmers/Yarrowia_Multifactor), a genome-scale metabolic model of Yarrowia lipolytica CLIB122. It holds 5 reactions.

- H2O + CO2 => bicarbonate + H+_p+1 in the mitochondrion. bicarbonate formation, no gene assigned.
- bicarbonate [mitochondrion] + H+_p+1 [mitochondrion] + 0.833323 prot_standard [cytoplasm] => H2O [mitochondrion] + CO2 [mitochondrion]. bicarbonate formation (reversible), no gene assigned.
- H2O + CO2 => H+_p+1 + bicarbonate in the cytoplasm. bicarbonate formation, no gene assigned.
- H+_p+1 + bicarbonate + 0.833323 prot_standard => H2O + CO2 in the cytoplasm. bicarbonate formation (reversible), no gene assigned.
- CO2 + H2O => bicarbonate + H+_p+1 in the extracellular. bicarbonate formation, no gene assigned. Closed in the default model.